Alternate Carbon Metabolism in an organism or community that the file does not name
Subsystem of SRR9206512.asm1 (Gibbons-Lab/2021_microbiome_course_data), a genome-scale metabolic model of an organism or community that the file does not name. It holds 140 reactions and 128 genes.
The model file names no subsystems; reactions are grouped by the subsystem or pathway that their identifiers have in BiGG, VMH, KEGG or MetaCyc, so a group may be only a fragment of its pathway.

1. S-Propane-1,2-diol facilitated transport (12PPDt)
   (S)-Propane-1,2-diol [extracellular space] ⇌ (S)-Propane-1,2-diol [cytosol]
   Genes: k141_71_53

2. Lacaldehyde reductase (S-propane-1,2-diol forming) (LCARS), EC 1.1.1.77
   H+ + L-Lactaldehyde + NADH ⇌ (S)-Propane-1,2-diol + NAD+  (cytosol)
   Genes: k141_113_35 or k141_130_31

3. 1,3-propanediol dehydrogenase (13PPDH2)
   3-Hydroxypropanal + H+ + NADPH ⇌ 1,3-Propanediol + NADP+  (cytosol)
   Genes: k141_43_31

4. 2-dehydro-D-gluconate reductase (NADH) (2DGLCNRx)
   2-Dehydro-D-gluconate + H+ + NADH → D-Gluconate + NAD+  (cytosol)
   Genes: k141_113_70

5. 5-keto-D-gluconate 5-reductase (5DKGR)
   D-Gluconate + NAD+ ⇌ 5-Dehydro-D-gluconate + H+ + NADH  (cytosol)
   Genes: k141_177_123

6. 5-dehydro-D-gluconate reductase (5DGLCNR), EC 1.1.1.69
   5-Dehydro-D-gluconate + H+ + NADPH → D-Gluconate + NADP+  (cytosol)
   Genes: k141_177_123

7. L-idonate 5-dehydrogenase (IDOND), EC 1.1.1.264, 1.1.1.366
   5-Dehydro-D-gluconate + H+ + NADH ⇌ L-Idonate + NAD+  (cytosol)

8. 2-dehydro-D-gluconate reductase (NADPH) (2DGLCNRy), EC 1.1.1.215
   2-Dehydro-D-gluconate + H+ + NADPH → D-Gluconate + NADP+  (cytosol)
   Genes: k141_113_70

9. N-acetylmuramate 6-phosphate hydrolase (ACM6PH), EC 4.2.1.126
   N-acetylmuramate 6-phosphate + H2O → N-Acetyl-D-glucosamine 6-phosphate + D-Lactate  (cytosol)
   Genes: k141_112_73

10. N-acetylglucosamine-6-phosphate deacetylase (AGDC), EC 3.5.1.25
   N-Acetyl-D-glucosamine 6-phosphate + H2O → Acetate + D-Glucosamine 6-phosphate  (cytosol)
   Genes: k141_112_121 or k141_40_20

11. Glucosamine-6-phosphate deaminase (G6PDA), EC 3.5.99.6
   D-Glucosamine 6-phosphate + H2O → D-Fructose 6-phosphate + Ammonium  (cytosol)
   Genes: k141_78_61

12. D-fructose 6-phosphate phosphatase (F6PP)
   D-Fructose 6-phosphate + H2O → D-Fructose + Phosphate  (cytosol)
   Genes: k141_220_57 or k141_71_36

13. Hexokinase (D-fructose:ATP) (HEX7), EC 2.7.1.1, 2.7.1.4
   ATP + D-Fructose → ADP + D-Fructose 6-phosphate + H+  (cytosol)
   Genes: k141_17_27 or k141_194_158 or k141_216_7 or k141_220_24 or k141_92_50

14. Mannose-6-phosphate isomerase (MAN6PI), EC 5.3.1.8
   D-Mannose 6-phosphate ⇌ D-Fructose 6-phosphate  (cytosol)
   Genes: k141_156_29 or k141_181_18 or k141_42_59

15. Xylose isomerase (XYLI2), EC 5.3.1.5
   D-Glucose ⇌ D-Fructose  (cytosol)
   Genes: k141_138_96

16. N-acetylmannosamine 6-phosphate epimerase (AMANAPEr), EC 5.1.3.9
   N-Acetyl-D-mannosamine 6-phosphate ⇌ N-Acetyl-D-glucosamine 6-phosphate  (cytosol)

17. N-Acetylneuraminate lyase (ACNML), EC 4.1.3.3
   N-Acetylneuraminate → N-Acetyl-D-mannosamine + Pyruvate  (cytosol)
   Genes: k141_24_68

18. N-acetyl-D-mannosamine kinase (AMANK), EC 2.7.1.60
   N-Acetyl-D-mannosamine + ATP → N-Acetyl-D-mannosamine 6-phosphate + ADP + H+  (cytosol)
   Genes: k141_17_27 or k141_180_36 or k141_220_24

19. 2-dehydro-3-deoxy-6-phosphogalactonate aldolase (DDPGALA), EC 4.1.2.21, 4.1.2.55
   2-Dehydro-3-deoxy-D-galactonate 6-phosphate ⇌ Glyceraldehyde 3-phosphate + Pyruvate  (cytosol)

20. Tagatose-bisphosphate aldolase (TGBPA), EC 4.1.2.40
   D-Tagatose 1,6-biphosphate ⇌ Dihydroxyacetone phosphate + Glyceraldehyde 3-phosphate  (cytosol)
   Genes: k141_92_106

21. Alkaline phosphatase (ALKP), EC 3.1.3.1, 3.1.3.2
   Dihydroxyacetone phosphate + H2O → Dihydroxyacetone + Phosphate  (cytosol)
   Genes: k141_112_12 or k141_169_29

22. Dihydroxyacetone phosphotransferase (DHAPT), EC 2.7.1.121
   Dihydroxyacetone + Phosphoenolpyruvate → Dihydroxyacetone phosphate + Pyruvate  (cytosol)
   Genes: k141_199_17

23. L-fuculose 1-phosphate aldolase (FCLPA), EC 4.1.2.17
   L-Fuculose 1-phosphate ⇌ Dihydroxyacetone phosphate + L-Lactaldehyde  (cytosol)
   Genes: k141_156_13

24. Glycerol-3-phosphate dehydrogenase (NADP) (G3PD2), EC 1.1.1.94
   Glycerol 3-phosphate + NADP+ ⇌ Dihydroxyacetone phosphate + H+ + NADPH  (cytosol)
   Genes: k141_194_50

25. Rhamnulose-1-phosphate aldolase (RMPA), EC 4.1.2.19
   L-Rhamnulose 1-phosphate ⇌ Dihydroxyacetone phosphate + L-Lactaldehyde  (cytosol)
   Genes: k141_130_32 or k141_130_35

26. Lactaldehyde dehydrogenase (LCADi), EC 1.2.1.22
   H2O + L-Lactaldehyde + NAD+ → 2 H+ + L-Lactate + NADH  (cytosol)
   Genes: k141_89_13

27. Methylisocitrate lyase (MCITL2), EC 4.1.3.30
   Methylisocitrate ⇌ Pyruvate + Succinate  (cytosol)

28. 3-oxoacid CoA-transferase (Succinyl-CoA: 3-methylbutanoate) (OCOAT2r)
   3-Methylbutanoic acid + Succinyl-CoA ⇌ Isovaleryl-CoA + Succinate  (cytosol)
   Genes: k141_177_78

29. 3-Methylbutanoyl-CoA:(acceptor) 2,3-oxidoreductase (MBCOAi), EC 1.3.8.4, 1.3.8.7, 1.3.99.10
   FAD + Isovaleryl-CoA ⇌ 3-Methylbut-2-enoyl-CoA + FADH2  (cytosol)

30. Propanoyl-CoA: succinate CoA-transferase (PPCSCT), EC 2.8.3.1
   Propanoyl-CoA + Succinate → Propionate (n-C3:0) + Succinyl-CoA  (cytosol)
   Genes: k141_177_78

31. Acetate-CoA ligase (ADP-forming) (ACCOAL), EC 6.2.1.13
   ATP + CoA + Propionate (n-C3:0) → ADP + Phosphate + Propanoyl-CoA  (cytosol)
   Genes: k141_130_50

32. 2-methylcitrate synthase (MCITS), EC 2.3.3.5
   H2O + Oxaloacetate + Propanoyl-CoA → 2-Methylcitrate + CoA + H+  (cytosol)
   Genes: k141_118_4

33. 2-methylcitrate dehydratase (MCITD), EC 4.2.1.79
   2-Methylcitrate → Cis-2-Methylaconitate + H2O  (cytosol)

34. 2-methylisocitrate dehydratase (MICITDr), EC 4.2.1.99
   Cis-2-Methylaconitate + H2O ⇌ Methylisocitrate  (cytosol)
   Genes: k141_118_6

35. Phosphate acetyltransferase (PTA2), EC 2.3.1.222, 2.3.1.8
   Phosphate + Propanoyl-CoA → CoA + Propanoyl phosphate  (cytosol)
   Genes: k141_112_28 or k141_116_91

36. Propionate kinase (PPAKr), EC 2.7.2.15
   ADP + Propanoyl phosphate ⇌ ATP + Propionate (n-C3:0)  (cytosol)
   Genes: k141_112_27

37. Methylmalonyl-CoA mutase (MMM)
   Succinyl-CoA → (S)-Methylmalonyl-CoA  (cytosol)
   Genes: k141_118_31

38. Methylmalonyl-CoA decarboxylase (MMCD), EC 4.1.1.41, 4.1.1.9
   H+ + (S)-Methylmalonyl-CoA → CO2 + Propanoyl-CoA  (cytosol)
   Genes: k141_92_111

39. Methylmalonyl-CoA epimerase (MME), EC 5.1.99.1
   (R)-Methylmalonyl-CoA ⇌ (S)-Methylmalonyl-CoA  (cytosol)
   Genes: k141_92_112

40. Methylmalonyl-CoA mutase (MMM2), EC 5.4.99.2
   Succinyl-CoA → (R)-Methylmalonyl-CoA  (cytosol)
   Genes: k141_118_31 or (k141_118_31 and k141_118_32)

41. Alcohol dehydrogenase (glycerol) (ALCD19), EC 1.1.1.21, 1.1.1.72
   D-Glyceraldehyde + H+ + NADH ⇌ Glycerol + NAD+  (cytosol)
   Genes: k141_112_102 or k141_113_13 or k141_113_35 or k141_130_31 or k141_202_96 or k141_217_43

42. Glycerol kinase (GLYK), EC 2.7.1.30
   ATP + Glycerol → ADP + Glycerol 3-phosphate + H+  (cytosol)
   Genes: k141_43_105

43. Glycerol-3-phosphatase (G3PT), EC 3.1.3.2, 3.1.3.21
   Glycerol 3-phosphate + H2O → Glycerol + Phosphate  (cytosol)
   Genes: k141_71_36

44. Alcohol dehydrogenase (butanol) (ALCD4), EC 1.1.1.-
   Butanol + NAD+ ⇌ Butanal + H+ + NADH  (cytosol)
   Genes: k141_130_31

45. Aldehyde dehydrogenase (butanal, NAD) (ALDD4)
   Butanal + H2O + NAD+ → Butyrate (n-C4:0) + 2 H+ + NADH  (cytosol)
   Genes: k141_89_13

46. Aldehyde dehydrogenase (propanal, NADP) (ALDD3y)
   H2O + NADP+ + Propanal → 2 H+ + NADPH + Propionate (n-C3:0)  (cytosol)
   Genes: k141_43_31

47. Altronate hydrolase (ALTRH), EC 4.2.1.7
   D-Altronate → 2-Dehydro-3-deoxy-D-gluconate + H2O  (cytosol)
   Genes: k141_113_11 or k141_43_82

48. 2-dehydro-3-deoxygluconokinase (DDGLK), EC 2.7.1.178, 2.7.1.45
   2-Dehydro-3-deoxy-D-gluconate + ATP → 2-Dehydro-3-deoxy-D-gluconate 6-phosphate + ADP + H+  (cytosol)
   Genes: k141_43_80

49. L-fucose isomerase (ARABDI), EC 5.3.1.3
   D Arabinose ⇌ D-Ribulose  (cytosol)
   Genes: k141_43_103

50. L-arabinose isomerase (ARAI), EC 5.3.1.4, 5.3.1.5
   L-Arabinose ⇌ L-Ribulose  (cytosol)
   Genes: k141_156_12

51. L-ribulokinase (L-ribulose) (RBK_L1), EC 2.7.1.16
   ATP + L-Ribulose → ADP + H+ + L-Ribulose 5-phosphate  (cytosol)
   Genes: k141_138_97 or k141_156_11

52. L-ribulose-phosphate 4-epimerase (RBP4E), EC 5.1.3.4
   L-Ribulose 5-phosphate ⇌ D-Xylulose 5-phosphate  (cytosol)
   Genes: k141_156_13 or k141_70_98

53. 3,5-cyclic-nucleotide phosphodiesterase (CDGUNPD)
   Cyclic diguanosine monophosphate + H2O → 5-Phosphoguanylyl(3->5)guanosine + H+  (cytosol)
   Genes: k141_110_17 or k141_180_26 or k141_187_10 or k141_56_125 or k141_92_160

54. 2,4-dihydroxyhept-2-ene-1,7-dioic acid aldolase (DHEDAA), EC 4.1.2.52
   2,4-Dihydroxyhept-2-enedioate → Pyruvate + Succinic semialdehyde  (cytosol)
   Genes: k141_89_11

55. 2,5-diketo-D-gluconate reductase (DKGLCNR1)
   2,5-diketo-D-gluconate + H+ + NADPH → 2-Dehydro-L-gulonate + NADP+  (cytosol)
   Genes: k141_110_66 or k141_219_5

56. 2-Dehydro-L-gulonate reductase to gluconate (NADH) (2DGULRGx)
   2-Dehydro-L-gulonate + H+ + NADH → D-Gluconate + NAD+  (cytosol)
   Genes: k141_113_70

57. 2-Dehydro-L-gulonate reductase to gluconate (NADPH) (2DGULRGy)
   2-Dehydro-L-gulonate + H+ + NADPH → D-Gluconate + NADP+  (cytosol)
   Genes: k141_113_70

58. 2-dehydro-L-gulonate reductase (NADH) (2DGULRx)
   2-Dehydro-L-gulonate + H+ + NADH → L-Idonate + NAD+  (cytosol)
   Genes: k141_113_70

59. 2-dehydro-L-gulonate reductase (NADPH) (2DGULRy)
   2-Dehydro-L-gulonate + H+ + NADPH → L-Idonate + NADP+  (cytosol)
   Genes: k141_113_70

60. 2,5-diketo-D-gluconate reductase (NADH) (DKGLCNR2x)
   2,5-diketo-D-gluconate + H+ + NADH → 5-Dehydro-D-gluconate + NAD+  (cytosol)
   Genes: k141_113_70

61. 2,5-diketo-D-gluconate reductase (NADPH) (DKGLCNR2y), EC 1.1.1.215
   2,5-diketo-D-gluconate + H+ + NADPH → 5-Dehydro-D-gluconate + NADP+  (cytosol)
   Genes: k141_113_70

62. Deoxyribokinase (DRBK), EC 2.7.1.15
   ATP + Deoxyribose → 2-Deoxy-D-ribose 5-phosphate + ADP + H+  (cytosol)
   Genes: k141_194_158

63. Deoxyribose-phosphate aldolase (DRPA), EC 4.1.2.4
   2-Deoxy-D-ribose 5-phosphate → Acetaldehyde + Glyceraldehyde 3-phosphate  (cytosol)
   Genes: k141_114_59

64. Aldehyde dehydrogenase (acetaldehyde, NAD) (ALDD2x), EC 1.2.1.3, 1.2.1.5
   Acetaldehyde + H2O + NAD+ → Acetate + 2 H+ + NADH  (cytosol)
   Genes: k141_89_13

65. Aldehyde dehydrogenase (acetaldehyde, NADP) (ALDD2y), EC 1.2.1.-, 1.2.1.4, 1.2.1.5
   Acetaldehyde + H2O + NADP+ → Acetate + 2 H+ + NADPH  (cytosol)
   Genes: k141_110_86 or k141_161_9 or k141_43_31 or k141_89_13

66. D(-)-tartrate dehydratase (DTARTD), EC 4.2.1.81
   D-tartrate → H2O + Oxaloacetate  (cytosol)
   Genes: k141_31_111

67. D-fructose 1-phosphate phosphatase (F1PP)
   D-Fructose 1-phosphate + H2O → D-Fructose + Phosphate  (cytosol)
   Genes: k141_220_57 or k141_71_36

68. L-fucose isomerase (FCI), EC 5.3.1.3
   L-Fucose ⇌ L-fuculose  (cytosol)
   Genes: k141_43_103

69. L-fuculokinase (FCLK), EC 2.7.1.51
   ATP + L-fuculose → ADP + L-Fuculose 1-phosphate + H+  (cytosol)

70. Beta-fructofuranosidase (FFSD), EC 3.2.1.26
   H2O + Sucrose 6-phosphate → D-Fructose + D-Glucose 6-phosphate  (cytosol)
   Genes: k141_92_48

71. Phosphoglucomutase (PGMT), EC 5.4.2.2, 5.4.2.5, 5.4.2.8
   D-Glucose 1-phosphate ⇌ D-Glucose 6-phosphate  (cytosol)
   Genes: k141_146_15 or k141_194_54 or k141_21_28 or k141_70_102 or k141_92_291

72. Alpha,alpha-trehalose-phosphate synthase (UDP-forming) (TRE6PS), EC 2.4.1.15
   D-Glucose 6-phosphate + UDPglucose → H+ + Alpha,alpha'-Trehalose 6-phosphate + UDP  (cytosol)
   Genes: k141_187_2

73. Trehalose-6-phosphate hydrolase (TRE6PH), EC 3.2.1.122, 3.2.1.93
   H2O + Alpha,alpha'-Trehalose 6-phosphate → D-Glucose 6-phosphate + D-Glucose  (cytosol)
   Genes: k141_112_14 or k141_92_138

74. Trehalose-phosphatase (TRE6PP), EC 3.1.3.12
   H2O + Alpha,alpha'-Trehalose 6-phosphate → Phosphate + Trehalose  (cytosol)
   Genes: k141_112_27 or k141_187_2

75. Maltose trehalose isomerase (MTI), EC 5.4.99.16
   Trehalose ⇌ Maltose  (cytosol)
   Genes: k141_112_14 or k141_92_138

76. Amylomaltase (maltotriose) (AMALT1), EC 2.4.1.25
   Maltose + Maltotriose → D-Glucose + Maltotetraose  (cytosol)
   Genes: k141_31_12

77. Amylomaltase (maltotetraose) (AMALT2), EC 2.4.1.25
   Maltose + Maltotetraose → D-Glucose + Maltopentaose  (cytosol)
   Genes: k141_31_12

78. Amylomaltase (maltopentaose) (AMALT3), EC 2.4.1.25
   Maltose + Maltopentaose → D-Glucose + Maltohexaose  (cytosol)
   Genes: k141_31_12

79. Amylomaltase (maltohexaose) (AMALT4), EC 2.4.1.25
   Maltose + Maltohexaose → D-Glucose + Maltoheptaose  (cytosol)
   Genes: k141_31_12

80. Maltodextrin glucosidase (maltoheptaose) (MLTG5), EC 3.2.1.20
   H2O + Maltoheptaose → D-Glucose + Maltohexaose  (cytosol)
   Genes: k141_112_20 or k141_143_7

81. Maltodextrin glucosidase (maltohexaose) (MLTG4), EC 3.2.1.20
   H2O + Maltohexaose → D-Glucose + Maltopentaose  (cytosol)
   Genes: k141_112_20 or k141_143_7

82. Maltodextrin glucosidase (maltopentaose) (MLTG3), EC 3.2.1.20, 3.2.1.74
   H2O + Maltopentaose → D-Glucose + Maltotetraose  (cytosol)
   Genes: k141_112_20 or k141_143_7

83. Maltodextrin glucosidase (maltotetraose) (MLTG2)
   H2O + Maltotetraose → D-Glucose + Maltotriose  (cytosol)
   Genes: k141_112_14 or k141_112_20 or k141_143_7

84. Maltodextrin glucosidase (maltotriose) (MLTG1), EC 3.2.1.20
   H2O + Maltotriose → D-Glucose + Maltose  (cytosol)
   Genes: k141_112_14 or k141_112_20 or k141_143_7 or k141_70_104

85. Maltodextrin phosphorylase (maltopentaose) (MLTP1), EC 2.4.1.1
   Maltopentaose + Phosphate ⇌ D-Glucose 1-phosphate + Maltotetraose  (cytosol)
   Genes: k141_43_124

86. Maltodextrin phosphorylase (maltohexaose) (MLTP2), EC 2.4.1.1
   Maltohexaose + Phosphate ⇌ D-Glucose 1-phosphate + Maltopentaose  (cytosol)
   Genes: k141_43_124

87. Maltodextrin phosphorylase (maltoheptaose) (MLTP3), EC 2.4.1.1
   Maltoheptaose + Phosphate ⇌ D-Glucose 1-phosphate + Maltohexaose  (cytosol)
   Genes: k141_43_124

88. UDPglucose--hexose-1-phosphate uridylyltransferase (UGLT), EC 2.7.7.12
   Alpha-D-Galactose 1-phosphate + UDPglucose ⇌ D-Glucose 1-phosphate + UDPgalactose  (cytosol)

89. UDPglucose 4-epimerase (UDPG4E), EC 5.1.3.2
   UDPglucose ⇌ UDPgalactose  (cytosol)
   Genes: k141_117_31 or k141_138_188 or k141_199_42 or k141_56_124 or k141_80_10

90. Alpha,alpha-trehalase (TREH), EC 3.2.1.28
   H2O + Trehalose → 2 D-Glucose  (cytosol)
   Genes: k141_187_79

91. Glycerol 2-phosphate phosphatase (periplasmic) (G2PPpp), EC 3.1.3.19
   Glycerol 2-phosphate + H2O → Glycerol + Phosphate  (periplasm)
   Genes: k141_112_12

92. Galactarate dehydratase (GALCTD), EC 4.2.1.42
   D-Galactarate → 5-Dehydro-4-deoxy-D-glucarate + H2O  (cytosol)
   Genes: k141_43_82 or k141_71_41

93. 5-dehydro-4-deoxyglucarate aldolase (GLCRAL), EC 4.1.2.20
   5-Dehydro-4-deoxy-D-glucarate → 2-Hydroxy-3-oxopropanoate + Pyruvate  (cytosol)

94. Hydroxypyruvate isomerase (HPYRI), EC 5.3.1.22
   Hydroxypyruvate ⇌ 2-Hydroxy-3-oxopropanoate  (cytosol)

95. Galactonate dehydratase (GALCTND), EC 4.2.1.140, 4.2.1.6
   D-Galactonate → 2-Dehydro-3-deoxy-D-galactonate + H2O  (cytosol)

96. 2-dehydro-3-deoxygalactonokinase (DDGALK), EC 2.7.1.178, 2.7.1.58
   2-Dehydro-3-deoxy-D-galactonate + ATP → 2-Dehydro-3-deoxy-D-galactonate 6-phosphate + ADP + H+  (cytosol)

97. Aldose-1-epimerase (GALM2pp), EC 5.1.3.3
   Beta D-Galactose → D-Galactose  (periplasm)
   Genes: k141_139_30

98. A-galactosidase (melibiose) (GALS3), EC 3.2.1.22
   H2O + Melibiose → D-Galactose + D-Glucose  (cytosol)
   Genes: k141_143_7 or k141_194_189 or k141_73_5

99. Galactokinase (GALKr), EC 2.7.1.6
   ATP + D-Galactose ⇌ ADP + Alpha-D-Galactose 1-phosphate + H+  (cytosol)
   Genes: k141_156_26 or k141_156_53

100. Galactitol-1-phosphate dehydrogenase (GLTPD), EC 1.1.1.251
   Galactitol 1-phosphate + NAD+ ⇌ H+ + NADH + D-Tagatose 6-phosphate  (cytosol)
   Genes: k141_112_102 or k141_113_13

101. Phosphofructokinase (PFK_2), EC 2.7.1.11, 2.7.1.144, 2.7.1.56
   ATP + D-Tagatose 6-phosphate → ADP + H+ + D-Tagatose 1,6-biphosphate  (cytosol)
   Genes: k141_187_97 or k141_218_12 or k141_220_65

102. Glucuronate isomerase (D-galacturonate) (GUI2), EC 5.3.1.12
   D-Galacturonate ⇌ D-Tagaturonate  (cytosol)
   Genes: k141_183_53

103. Tagaturonate reductase (TAGURr), EC 1.1.1.58
   D-Altronate + NAD+ ⇌ H+ + NADH + D-Tagaturonate  (cytosol)
   Genes: k141_113_12 or k141_183_51

104. Hydroxypyruvate reductase (NADH) (HPYRRx), EC 1.1.1.26, 1.1.1.29, 1.1.1.81
   H+ + Hydroxypyruvate + NADH → (R)-Glycerate + NAD+  (cytosol)
   Genes: k141_113_70 or k141_220_70 or k141_70_36 or k141_92_266

105. Hydroxypyruvate reductase (NADPH) (HPYRRy), EC 1.1.1.79, 1.1.1.81
   H+ + Hydroxypyruvate + NADPH → (R)-Glycerate + NADP+  (cytosol)
   Genes: k141_113_70 or k141_220_70

106. B-galactosidase (LACZ), EC 3.2.1.108, 3.2.1.23
   H2O + Lactose → D-Galactose + D-Glucose  (cytosol)
   Genes: k141_169_4 or k141_216_4 or k141_21_101 or k141_220_34 or k141_24_57

107. B-galactosidase (LACZpp), EC 3.2.1.108, 3.2.1.23
   H2O + Lactose → D-Galactose + D-Glucose  (periplasm)
   Genes: k141_112_135 or k141_143_32 or k141_194_223

108. Lyxose isomerase (LYXI), EC 5.3.1.-
   L-Lyxose → L-Xylulose  (cytosol)
   Genes: k141_130_34

109. L-xylulokinase (XYLK2), EC 2.7.1.53
   ATP + L-Xylulose → ADP + H+ + L-Xylulose 5-phosphate  (cytosol)

110. L-xylulose 5-phosphate 3-epimerase (X5PL3E), EC 5.-.-.-, 5.1.3.22
   L-Xylulose 5-phosphate → L-Ribulose 5-phosphate  (cytosol)

111. Malate decarboxylating oxidoreductase (decarboxylating) (MALDDH), EC 1.1.1.83
   D-Malate + NAD+ → CO2 + NADH + Pyruvate  (cytosol)
   Genes: k141_124_25

112. Mannonate oxidoreductase (MANAO), EC 1.1.1.57
   D-Mannonate + NAD+ ⇌ D-Fructuronate + H+ + NADH  (cytosol)
   Genes: k141_91_45

113. Glucuronate isomerase (D-glucuronate) (GUI1), EC 5.3.1.12
   D-Glucuronate ⇌ D-Fructuronate  (cytosol)
   Genes: k141_183_53

114. 1-O-Methyl-Beta-D-glucuronidase (METGLCUR)
   H2O + 1-O-methyl-Beta-D-glucuronate → D-Glucuronate + Methanol  (cytosol)
   Genes: k141_194_217

115. Alcohol dehydrogenase (methanol) (ALCD1), EC 1.1.1.244
   Methanol + NAD+ ⇌ Formaldehyde + H+ + NADH  (cytosol)
   Genes: k141_113_35 or k141_116_95 or k141_130_31

116. D-mannonate hydrolyase (MNNH), EC 4.2.1.8
   D-Mannonate → 2-Dehydro-3-deoxy-D-gluconate + H2O  (cytosol)
   Genes: k141_110_85 or k141_219_1

117. 2-Oxobutanoate formate lyase (OBTFL), EC 2.3.1.54
   2-Oxobutanoate + CoA → Formate + Propanoyl-CoA  (cytosol)
   Genes: k141_56_128 or k141_71_74 or (k141_71_73 and k141_71_74)

118. Phosphoglycolate phosphatase (PGLYCP), EC 3.1.3.18
   2-Phosphoglycolate + H2O → Glycolate + Phosphate  (cytosol)
   Genes: k141_170_80 or k141_21_28 or k141_40_87

119. Glycolate oxidase (GLYCTO2)
   Glycolate + Ubiquinone-8 → Glyoxylate + Ubiquinol-8  (cytosol)

120. Phosphomannomutase (PMANM), EC 5.4.2.8
   D-Mannose 1-phosphate ⇌ D-Mannose 6-phosphate  (cytosol)
   Genes: k141_169_61 or k141_70_102 or k141_92_291

121. Mannose 6-phosphate phosphatase (MN6PP)
   H2O + D-Mannose 6-phosphate → D-Mannose + Phosphate  (cytosol)
   Genes: k141_220_57 or k141_71_36

122. Hexokinase (D-mannose:ATP) (HEX4), EC 2.7.1.1, 2.7.1.7
   ATP + D-Mannose → ADP + H+ + D-Mannose 6-phosphate  (cytosol)
   Genes: k141_17_27 or k141_216_7

123. Propane-1,2-diol:NADP+ 1-oxidoreductase (PPDOy), EC 1.1.1
   H+ + D-Lactaldehyde + NADPH → (R)-Propane-1,2-diol + NADP+  (cytosol)
   Genes: k141_219_5

124. Phosphopentomutase (PPM), EC 5.4.2.2, 5.4.2.7
   Alpha-D-Ribose 1-phosphate ⇌ Alpha-D-Ribose 5-phosphate  (cytosol)
   Genes: k141_70_102 or k141_92_291

125. Ribose 5-phosphate phosphatase (R5PP)
   H2O + Alpha-D-Ribose 5-phosphate → Phosphate + D-Ribose  (cytosol)
   Genes: k141_220_57 or k141_71_36

126. Ribokinase (RBK), EC 2.7.1.15
   ATP + D-Ribose → ADP + H+ + Alpha-D-Ribose 5-phosphate  (cytosol)
   Genes: k141_194_158

127. Ribose 5-phosphate phosphatase (R5PPpp)
   H2O + Alpha-D-Ribose 5-phosphate → Phosphate + D-Ribose  (periplasm)
   Genes: k141_112_12

128. L-rhamnose isomerase (RMI), EC 5.3.1.14
   L-Rhamnose ⇌ L-Rhamnulose  (cytosol)
   Genes: k141_130_34

129. Rhamnulokinase (RMK), EC 2.7.1.5
   ATP + L-Rhamnulose → ADP + H+ + L-Rhamnulose 1-phosphate  (cytosol)
   Genes: k141_130_35

130. Sucrose hydrolyzing enzyme (SUCR), EC 2.4.1.10, 2.4.1.4, 2.4.1.9, 3.2.1.10, 3.2.1.20, 3.2.1.26, 3.2.1.48
   H2O + Sucrose → D-Fructose + D-Glucose  (cytosol)
   Genes: k141_112_20 or k141_92_48

131. UDPglucose pyrophosphohydrolase (UDPGPpp), EC 3.6.1.45, 3.6.1.8, 3.6.1.9
   H2O + UDPglucose → D-Glucose 1-phosphate + 2 H+ + UMP  (periplasm)
   Genes: k141_180_32

132. Acyl-CoA dehydrogenase (pentanoyl-CoA) (VCOAD)
   FAD + Pentanoyl-CoA ⇌ FADH2 + Pent-2-enoyl-CoA  (cytosol)
   Genes: k141_92_18

133. Xylose isomerase (XYLI1), EC 5.3.1.5
   D-Xylose ⇌ D-Xylulose  (cytosol)
   Genes: k141_138_96

134. Xylulokinase (XYLK), EC 2.7.1.17
   ATP + D-Xylulose → ADP + H+ + D-Xylulose 5-phosphate  (cytosol)
   Genes: k141_138_97 or k141_156_11

135. Gamma-glutamyl-gamma aminobutyric acid dehydrogenase (GGGABADr), EC 1.2.1.-
   Gamma-glutamyl-gamma-butyraldehyde + H2O + NADP+ ⇌ Gamma-glutamyl-gamma aminobutyric acid + 2 H+ + NADPH  (cytosol)

136. Gamma-glutamyl-gamma-aminobutyric acid hydrolase (GGGABAH), EC 3.5.1.94
   Gamma-glutamyl-gamma aminobutyric acid + H2O → 4-Aminobutanoate + L-Glutamate  (cytosol)
   Genes: k141_194_188

137. Gamma glutamyl putrescine synthase (GGPTRCS), EC 6.3.1.11
   ATP + L-Glutamate + Putrescine → ADP + Gamma-glutamyl-putrescine + H+ + Phosphate  (cytosol)

138. Gamma glutamyl putrescine oxidase (GGPTRCO)
   Gamma-glutamyl-putrescine + H2O + O2 → Gamma-glutamyl-gamma-butyraldehyde + Hydrogen peroxide + Ammonium  (cytosol)

139. Phenylacetate-CoA ligase (PACCOAL), EC 6.2.1.30
   ATP + CoA + Phenylacetic acid → AMP + Phenylacetyl-CoA + Diphosphate  (cytosol)
   Genes: k141_181_32

140. Phenylacetyl-CoA thioesterase (PACOAT)
   H2O + Phenylacetyl-CoA → CoA + H+ + Phenylacetic acid  (cytosol)